One subsystem of 1653435.3 (emmamglass/ProbioticsAndWomensHealth), a genome-scale metabolic model of Merdimonas faecis: 6 reactions and 4 genes.
The model file names no subsystems; reactions are grouped by the subsystem or pathway that their identifiers have in BiGG, VMH, KEGG or MetaCyc, so a group may be only a fragment of its pathway.
Identifiers like hpaz:K756_11830 are KEGG genes, often of other species, which seem to stand in for this genome's matching genes.

- R-S-Glutathione + H2O <=> R-S-Cysteinylglycine + L-Glutamate in the cytosol. (5-Glutamyl)-peptide:amino-acid 5-glutamyltransferase (EC 2.3.2.2), encoded by hpaz:K756_11830.
- H2O + GSH <=> L-Glutamate + Cys-Gly in the cytosol. Glutathione Gamma-Glutamylaminopeptidase (EC 2.3.2.2, 3.4.19.13), encoded by hpaz:K756_11830.
- Cys-Gly + H2O <=> Glycine + L-Cysteine in the cytosol. L-cysteinylglycine dipeptidase (EC 3.4.11.1, 3.4.11.2, 3.4.11.23), encoded by micc:AUP74_03032 or csci:HDCHBGLK_03082.
- R-S-Cysteinylglycine + H2O <=> R-S-Alanine + Glycine in the cytosol. Cytosol Aminopeptidase (EC 3.4.11.1, 3.4.11.2, 3.4.11.23), encoded by micc:AUP74_03032 or csci:HDCHBGLK_03082.
- L-Amino acid + GSH <=> (5-L-Glutamyl)-L-amino acid + Cys-Gly in the cytosol. Glutathione:L-Amino-Acid 5-Glutamyltransferase (EC 2.3.2.2), encoded by hpaz:K756_11830.
- NADP + Isocitrate => NADPH + CO2 + 2-Oxoglutarate in the cytosol. Isocitrate Dehydrogenase (Nadp+) (EC 1.1.1.42), encoded by rgn:RGna_01445.

Subsystem: Glutathione metabolism